AGORA2 Escherichia coli KTE16: Arginine and proline metabolism
Organism: Escherichia coli KTE16
45 reactions and 72 genes.

- 1-Pyrroline-4-hydroxy-2-carboxylate + H2O + H+ <-> 2,5-Dioxopentanoate + Ammonium in the cytosol. 1-Pyrroline-4-hydroxy-2-carboxylate aminohydrolase (decyclizing) (EC 3.5.4.22), encoded by WCY_RS18625.
- 5-Deoxyadenosine + H2O -> 5-deoxyribose + Adenine in the cytosol. 5-deoxyadenosine nuclosidase, no gene assigned.
- trans-Aconitate + S-Adenosyl-L-methionine -> E-3-carboxy-2-pentenedioate 6-methyl ester + S-Adenosyl-L-homocysteine in the cytosol. Trans-aconitate methyltransferase (EC 2.1.1.144), encoded by WCY_RS13200 or WP_001286543.1.
- S-Adenosyl-L-methionine + [Myeline basic protein] L-arginine <-> S-Adenosyl-L-homocysteine + H+ + [Myeline basic protein] N(omega)-methyl-L-arginine in the cytosol. S-Adenosyl-L-methionine:[myelin-basic-protein]-arginine N-omega methyltransferase, encoded by WP_000096035.1.
- N(2)-acetyl-L-ornithine + 2-Oxoglutarate <-> 2-acetamido-5-oxopentanoate + L-glutamate in the cytosol. acetylornithine transaminase (EC 2.6.1.11), encoded by 1169335.3.111_7.peg.
- ATP + L-glutamate -> ADP + L-Glutamate 5-phosphate in the cytosol. glutamate 5-kinase (EC 2.7.2.11), encoded by 1169335.3.947.peg.
- L-Glutamate 5-phosphate + H+ + NADPH <-> L-Glutamate 5-semialdehyde + NADP+ + phosphate in the cytosol. Glutamate-5-semialdehyde dehydrogenase, reversible (EC 1.2.1.41), encoded by 1169335.3.948.peg.
- N(2)-acetyl-L-ornithine + L-glutamate <-> N-acetyl-L-glutamate(2-) + Ornithine in the cytosol. ornithine transacetylase (EC 2.3.1.35), encoded by 1169335.3.110_17.peg.
- N-acetyl-L-glutamate(2-) + ATP -> N-acetyl-L-gamma-glutamyl phosphate(3-) + ADP in the cytosol. acetylglutamate kinase (EC 2.7.2.8), encoded by (WP_001350264.1 or WCY_RS23560) or (WCY_RS23560 or WP_001350264.1).
- 4-Aminobutanoate + L-arginine <-> 4-Guanidinobutanoate + Ornithine in the cytosol. L-Arginine:glycine amidinotransferase, encoded by WCY_RS16615 or WCY_RS08260 or WCY_RS21015 or WCY_RS23620.
- 4-Guanidinobutanoate + H2O <-> 4-Aminobutanoate + Urea in the cytosol. 4-Guanidinobutanoate amidinohydrolase, encoded by WP_001350211.1 or WCY_RS18905.
- S-Adenosyl-L-methionine + H+ -> S-Adenosylmethioninamine + CO2 in the cytosol. Adenosylmethionine Decarboxylase (EC 4.1.1.50), encoded by WCY_RS20455.
- Allophanate + H2O + 3 H+ -> 2 CO2 + 2 Ammonium in the cytosol. allophanate hydrolase (EC 3.5.1.54), encoded by WCY_RS17380 and WCY_RS17385.
- 4-Guanidinobutanamide + H2O -> 4-Guanidinobutanoate + Ammonium in the cytosol. amidase (EC 3.5.1.4), encoded by WCY_RS19815.
- H2O + 2-Phenylacetamide -> Ammonium + phenylacetate in the cytosol. amidase (EC 3.5.1.4), encoded by WCY_RS19815.
- Acetamide + H2O -> Acetate + Ammonium in the cytosol. amidase (EC 3.5.1.4), encoded by WCY_RS19815.
- Acrylamide + H2O -> acrylate + Ammonium in the cytosol. amidase (EC 3.5.1.4), encoded by WCY_RS19815.
- L-arginine + H2O -> L-citrulline + Ammonium in the cytosol. Arginine deiminase (EC 3.5.3.6), encoded by (WCY_RS21985 or WP_001350380.1) or (WCY_RS21985 or WP_001350380.1).
- L-arginine + H+ -> agmatinium(2+) + CO2 in the cytosol. arginine decarboxylase (EC 4.1.1.19), encoded by WCY_RS22650 or WCY_RS05470 or (WP_000978629.1 or WP_001295380.1).
- agmatinium(2+) + H2O -> Putrescine + Urea in the cytosol. agmatinase (EC 3.5.3.11), encoded by WP_000105562.1 or WCY_RS05480.
- Putrescine + Spermidine <-> trimethylenediaminium + Homospermidine in the cytosol. Spermidine:putrescine 4-aminobutyltransferase, encoded by WP_000197201.1 or WCY_RS23680.
- 2 Putrescine <-> Homospermidine + Ammonium in the cytosol. Putrescine:putrescine 4-aminobutyltransferase (ammonia-forming), encoded by WCY_RS23680 or WP_000197201.1.
- 2-Oxoglutarate + Putrescine -> 4-Aminobutanal + L-glutamate in the cytosol. Putrescine Transaminase (EC 2.6.1.29), encoded by WCY_RS04175 or WP_001297164.1.
- L-arginine <-> D-arginine in the cytosol. Arginine racemase, encoded by WCY_RS00030 or WCY_RS08720.
- L-arginine + Succinyl-CoA -> CoA + H+ + N2-Succinyl-L-arginine in the cytosol. Arginine succinyltransferase (EC 2.3.1.109), encoded by WCY_RS12245 or WP_000989438.1.
- 2 H2O + 2 H+ + N2-Succinyl-L-arginine -> CO2 + 2 Ammonium + N2-Succinyl-L-ornithine in the cytosol. Succinylarginine dihydrolase (EC 2.6.1.69), encoded by (WCY_RS12255 or WP_000994961.1) or (WP_001350380.1 or WCY_RS21985).
- 2-Oxoglutarate + N2-Succinyl-L-ornithine -> L-glutamate + N2-Succinyl-L-glutamate 5-semialdehyde in the cytosol. Succinylornithine transaminase (EC 2.6.1.81), encoded by WCY_RS12240.
- H2O + NAD+ + N2-Succinyl-L-glutamate 5-semialdehyde -> 2 H+ + NADH + N2-Succinyl-L-glutamate in the cytosol. Succinylglutamic semialdehyde dehydrogenase (EC 1.2.1.71), encoded by WCY_RS12250.
- H2O + N2-Succinyl-L-glutamate -> L-glutamate + Succinate in the cytosol. Succinylglutamate desuccinylase (EC 3.5.1.96), encoded by (WP_000368525.1 or WCY_RS12260) or (WCY_RS12260 or WP_000368525.1).
- ATP + CO2 + Ammonium <-> ADP + Carbamoyl phosphate + 2 H+ in the cytosol. Carbamate kinase (EC 2.7.2.2), encoded by WP_000240545.1 or WP_000037984.1 or WCY_RS18960 or WP_000855373.1 or WCY_RS18110 or WCY_RS21990 or WP_000661659.1 or WP_000428628.1 or WCY_RS00160.
- N(2)-acetyl-L-ornithine + Carbamoyl phosphate -> N-Acetyl-L-citrulline + phosphate in the cytosol. N-acetylornithine carbamoyltransferase (EC 2.1.3.9), encoded by WCY_RS00185 or WP_000098601.1 or WCY_RS05490 or WP_000087284.1 or WCY_RS08255 or WP_001088083.1.
- creatinine + H2O + H+ <-> N-Methylhydantoin + Ammonium in the cytosol. Creatinine iminohydrolase, encoded by WCY_RS14050 or WP_001519712.1.
- 2-Oxoglutarate + erythro-4-hydroxy-L-glutamate(1-) -> 4-hydroxy-2-oxoglutarate(2-) + L-glutamate in the cytosol. L-Erythro-4-Hydroxyglutamate:2-Oxoglutarate Aminotransferase (EC 2.6.1.1), encoded by WP_000462681.1 or WCY_RS15870.
- 4-hydroxy-2-oxoglutarate(2-) <-> glyoxylate + Pyruvate in the cytosol. 2-dehydro-3-deoxy-phosphogluconate aldolase (EC 4.1.2.14), encoded by (WCY_RS11510 and WCY_RS11510) or WCY_RS11510.
- gamma-glutamyl-gamma-butyraldehyde + H2O + NADP+ <-> gamma-glutamyl-gamma aminobutyric acid + 2 H+ + NADPH in the cytosol. gamma-glutamyl-gamma aminobutyric acid dehydrogenase (EC 1.2.1.-), encoded by WP_000799949.1 or WCY_RS02165 or WP_001289178.1.
- gamma-glutamyl-gamma-butyraldehyde + H2O + NAD+ <-> gamma-glutamyl-gamma aminobutyric acid + 2 H+ + NADH in the cytosol. Gamma-glutamyl-gamma aminobutyric acid dehydrogenase, NAD (EC 1.2.1.-), encoded by WCY_RS02165 or WP_001289178.1 or WP_000799949.1.
- 5-Methylthioadenosine + H2O -> 5-Methylthio-D-ribose + Adenine in the cytosol. methylthioadenosine nucleosidase (EC 3.2.2.16), encoded by WCY_RS20260 and WCY_RS20260.
- NADP+ + L-proline <-> 1-Pyrroline-5-carboxylate + 2 H+ + NADPH in the cytosol. L-ProlineNADP+ 5-oxidoreductase (EC 1.5.1.2), encoded by WCY_RS18755 or WP_001298540.1.
- NAD+ + L-proline -> 1-Pyrroline-5-carboxylate + 2 H+ + NADH in the cytosol. L-ProlineNAD+ 5-Oxidoreductase (EC 1.5.1.2, 1.5.99.8), encoded by WCY_RS18755 or WP_001298540.1.
- FAD + L-proline -> 1-Pyrroline-5-carboxylate + FADH2 + H+ in the cytosol. Proline Dehydrogenase (EC 1.5.-.-, 1.5.99.8), encoded by WCY_RS15520.
- trans-4-hydroxy-L-proline + FAD <-> L-1-Pyrroline-3-hydroxy-5-carboxylate + FADH2 + H+ in the cytosol. Proline dehydrogenase (trans-4-Hydroxy-L-proline) (EC 1.5.99.8), encoded by WCY_RS15520.
- Glutathionylspermidine + H2O -> Reduced glutathione + Spermidine in the cytosol. Glutathionylspermidine amidase (EC 3.5.1.78), encoded by WCY_RS04650.
- ATP + Reduced glutathione + Spermidine -> ADP + Glutathionylspermidine + H+ + phosphate in the cytosol. Glutathionylspermidine synthetase (EC 6.3.1.8), encoded by WCY_RS04650.
- Acetyl-CoA + Spermidine -> N(1)-acetylspermidinium(2+) + CoA + H+ in the cytosol. Spermidine acetyltransferase (EC 2.3.1.57), encoded by WCY_RS13040 or WP_001138584.1.
- Acetyl-CoA + Spermidine -> CoA + H+ + N(8)-acetylspermidinium(2+) in the cytosol. Spermidine acetyltransferase (N8) (EC 2.3.1.57, 2.6.1.29), encoded by WCY_RS13040 or WP_001138584.1.

Genes: WCY_RS18625, WP_001350211.1, WCY_RS18905, WP_001350264.1, WCY_RS23560, WCY_RS00185, WP_000098601.1, WCY_RS05490, WP_000087284.1, WCY_RS08255, WP_001088083.1, WCY_RS13200, WP_001286543.1, 1169335.3.111_7.peg, WCY_RS20455, WP_000105562.1, WCY_RS05480, WCY_RS17380, WCY_RS17385, WCY_RS19815, WCY_RS16615, WCY_RS08260, WCY_RS21015, WCY_RS23620, WCY_RS21985, WP_001350380.1, WCY_RS22650, WCY_RS05470, WP_000978629.1, WP_001295380.1, WCY_RS00030, WCY_RS08720, WCY_RS12245, WP_000989438.1, WP_000240545.1, WP_000037984.1, WCY_RS18960, WP_000855373.1, WCY_RS18110, WCY_RS21990, WP_000661659.1, WP_000428628.1, WCY_RS00160, WCY_RS14050, WP_001519712.1, WCY_RS11510, WP_000462681.1, WCY_RS15870, 1169335.3.948.peg, WP_000799949.1, WCY_RS02165, WP_001289178.1, 1169335.3.947.peg, WCY_RS04650, WP_000096035.1, WCY_RS20260, 1169335.3.110_17.peg, WCY_RS18755, WP_001298540.1, WCY_RS15520, WP_000197201.1, WCY_RS23680, WCY_RS04175, WP_001297164.1, WCY_RS12255, WP_000994961.1, WP_000368525.1, WCY_RS12260, WCY_RS12250, WCY_RS12240, WCY_RS13040, WP_001138584.1